Vitamin B6 metabolism in Klebsiella oxytoca 10 5248
Subsystem of AGORA2 Klebsiella oxytoca 10 5248, a genome-scale metabolic model of Klebsiella oxytoca 10 5248, version 2.01. It holds 14 reactions and 23 genes.
Reactions are grouped by the subsystem they have in other AGORA2 strains.

reaction | equation | compartment | EC | gene rule | PMID
E4PD: Erythrose 4-phosphate dehydrogenase | D-Erythrose 4-phosphate + H2O + NAD+ <=> 4-Phospho-D-erythronate + 2 H+ + NADH | cytoplasm | 1.2.1.72 | 883123.3.3996.peg or 883123.3.4035.peg or 883123.3.4248.peg | -
PERD: Erythronate 4-phosphate (4per) dehydrogenase | 4-Phospho-D-erythronate + NAD+ <=> H+ + NADH + 2-Oxo-3-hydroxy-4-phosphobutanoate | cytoplasm | 1.1.1.290 | 883123.3.1393_4.peg or 883123.3.1956_4.peg or 883123.3.2390_4.peg or 883123.3.2673_3.peg or 883123.3.3712_4.peg or 883123.3.4926_4.peg or 883123.3.4927_4.peg | -
OHPBAT: O-Phospho-4-hydroxy-L-threonine:2-oxoglutarate aminotransferase | L-glutamate + 2-Oxo-3-hydroxy-4-phosphobutanoate <=> 2-Oxoglutarate + O-Phospho-4-hydroxy-L-threonine | cytoplasm | 2.6.1.52 | 883123.3.4545.peg | -
4HTHRS: 4-Hydroxy-L-threonine synthase | H2O + O-Phospho-4-hydroxy-L-threonine => 4-Hydroxy-L-threonine + phosphate | cytoplasm | 4.2.3.1 | HMPREF9692_RS20470 | -
PHTHRDH: NAD-dependent threonine 4-phosphate dehydrogenase | NAD+ + O-Phospho-4-hydroxy-L-threonine <=> 2-Amino-3-oxo-4-phosphonooxybutyrate + H+ + NADH | cytoplasm | 1.1.1.262 | 883123.3.194_6.peg or 883123.3.3645_6.peg or 883123.3.4305_6.peg | -
PDX5PSYN: pyridoxine 5-phosphate synthase | 3-Amino-2-oxopropyl phosphate + 1-deoxy-D-xylulose 5-phosphate => 2 H2O + H+ + Pyridoxine 5-phosphate + phosphate | cytoplasm | 2.6.99.2 | 883123.3.2446.peg | -
PDX5PO: Pyridoxine 5-Phosphate Oxidase | O2 + Pyridoxine 5-phosphate => Hydrogen peroxide + Pyridoxal 5-phosphate | cytoplasm | 1.4.3.5 | 883123.3.3477.peg | -
PYDXPP: Pyridoxal 5-Phosphate Phosphatase | H2O + Pyridoxal 5-phosphate => phosphate + Pyridoxal | cytoplasm | 3.1.3.74 | 883123.3.4767_16.peg | -
PYDXK: Pyridoxal Kinase | ATP + Pyridoxal => ADP + H+ + Pyridoxal 5-phosphate | cytoplasm | 2.7.1.35 | 883123.3.2575_11.peg or 883123.3.3480_11.peg | -
PDX5PO2: pyridoxine 5-phosphate oxidase (anaerboic | NAD+ + Pyridoxine 5-phosphate => H+ + NADH + Pyridoxal 5-phosphate | cytoplasm | 1.4.3.5 | - | -
PLPS: Pyridoxine biosynthesis glutamine amidotransferase | Glyceraldehyde 3-phosphate + L-glutamine + D-ribulose 5-phosphate(2-) => L-glutamate + 3 H2O + H+ + phosphate + Pyridoxal 5-phosphate | cytoplasm | 2.4.2.- | - | -
PYDAMK: Pyridoxamine Kinase | ATP + Pyridoxamine => ADP + H+ + Pyridoxamine 5-phosphate | cytoplasm | 2.7.1.35 | HMPREF9692_RS09280 or HMPREF9692_RS04835 | -
PYAM5POr: Pyridoxamine 5-Phosphate Oxidase | H2O + O2 + Pyridoxamine 5-phosphate => Hydrogen peroxide + Ammonium + Pyridoxal 5-phosphate | cytoplasm | 1.4.3.5 | HMPREF9692_RS09270 | -
PYDXNK: Pyridoxine Kinase | ATP + Pyridoxine => ADP + H+ + Pyridoxine 5-phosphate | cytoplasm | 2.7.1.35 | HMPREF9692_RS04835 or HMPREF9692_RS09280 | -

Genes: HMPREF9692_RS20470, 883123.3.3996.peg, 883123.3.4035.peg, 883123.3.4248.peg, 883123.3.4545.peg, 883123.3.3477.peg, 883123.3.2446.peg, 883123.3.1393_4.peg, 883123.3.1956_4.peg, 883123.3.2390_4.peg, 883123.3.2673_3.peg, 883123.3.3712_4.peg, 883123.3.4926_4.peg, 883123.3.4927_4.peg, 883123.3.194_6.peg, 883123.3.3645_6.peg, 883123.3.4305_6.peg, HMPREF9692_RS09270, HMPREF9692_RS09280, HMPREF9692_RS04835, 883123.3.2575_11.peg, 883123.3.3480_11.peg, 883123.3.4767_16.peg